scoGEM: 4-nitrobenzoate degradation
Organism: Streptomyces coelicolor A3(2)
1 reaction and 1 gene.
The model file names no subsystems; reactions are grouped by the subsystem or pathway that their identifiers have in BiGG, VMH, KEGG or MetaCyc, so a group may be only a fragment of its pathway.

- 4-nitrobenzoate + 2 Hydrogen-donor + 2 H+ → 4-hydroxylaminobenzoate + 2 Hydrogen-acceptor + H2O in the cytoplasm. 4-nitrobenzoate reductase, encoded by SCO0044. MetaNetX MNXR116219.